One subsystem of 1206745.3 (emmamglass/PATHGENN), a genome-scale metabolic model of Helicobacter cinaedi CCUG 18818 = ATCC BAA-847: 7 reactions and 7 genes.
The model file names no subsystems; reactions are grouped by the subsystem or pathway that their identifiers have in BiGG, VMH, KEGG or MetaCyc, so a group may be only a fragment of its pathway.
The model names genes by KEGG entries, such as hcb:HCBAA847_1306. These are probably homologs, not this organism's own genes.

reaction | equation | compartment | EC | gene rule | PMID
Biotin:CoA ligase (AMP-forming) | BIOT + ATP -> Biotinyl-5-AMP + PPi | cytosol | 6.2.1.11, 6.3.4.10, 6.3.4.11 | hcb:HCBAA847_1306 | -
Biotinyl-5'-AMP:apo-[carboxylase] ligase (AMP-forming) | Apo-[carboxylase] + Biotinyl-5-AMP <-> AMP + 2 H+ + Holo-[carboxylase] | cytosol | 6.3.4.10, 6.3.4.11, 6.3.4.15 | hcb:HCBAA847_1306 | -
6-Carboxyhexanoyl-Coa:L-Alanine C-Carboxyhexanoyltransferase (Decarboxylating) | Pimeloyl-CoA + L-Alanine + H+ <-> 8-Amino-7-oxononanoate + CoA + CO2 | cytosol | 2.3.1.47 | hcb:HCBAA847_2296 | -
7,8-diaminonanoate transaminase | S-Adenosyl-L-methionine + 8-Amino-7-oxononanoate <-> S-Adenosyl-4-methylthio-2-oxobutanoate + 7-8-Diaminononanoate | cytosol | 2.6.1.62 | hcb:HCBAA847_2295 | -
7,8-Diaminononanoate:carbon-dioxide cyclo-ligase | 7-8-Diaminononanoate + ATP + CO2 -> Dethiobiotin + ADP + Phosphate + 3 H+ | cytosol | 6.3.3.3 | hcb:HCBAA847_2294 | -
Pimelyl-[Acyl-Carrier Protein] Methyl Ester Hydrolase | O-[S-(6-methoxycarbonylhexanoyl)pantetheine-4'-phosphoryl]-L-serine(1-) residue + H2O <-> 7-Hydroxy-7-oxoheptanoyl-[acyl-carrier protein] + Methanol | cytosol | 3.1.1.85 | hcb:HCBAA847_2297 | -
S-Adenosyl-L-Methionine:Malonyl-Coa O-Methyltransferase | S-Adenosyl-L-methionine + Malonyl-CoA <-> Malonyl-CoA methyl ester + S-Adenosyl-homocysteine | cytosol | 2.1.1.197 | hcb:HCBAA847_2298 or lha:LHA_0828 | -

Subsystem: Biotin metabolism